Glyoxylate and dicarboxylate metabolism in Cutibacterium avidum 44067
Subsystem of 1170318.3 (emmamglass/PATHGENN), a genome-scale metabolic model of Cutibacterium avidum 44067. It holds 10 reactions and 24 genes.
The model file names no subsystems; reactions are grouped by the subsystem or pathway that their identifiers have in BiGG, VMH, KEGG or MetaCyc, so a group may be only a fragment of its pathway.
Gene identifiers with a prefix, such as pra:PALO_05425, appear to be sequence matches in KEGG and can belong to other species.

1. (2S)-ethylmalonyl-CoA epimerase, EC 5.1.99.1
   Ethylmalonyl-CoA ⇌ (2R)-ethylmalonyl-CoA  (cytosol)
   Genes: pra:PALO_05425

2. (3R)-3-Hydroxybutanoyl-CoA hydro-lyase, EC 4.2.1.55
   (R)-3-Hydroxybutanoyl-CoA ⇌ H2O + Crotonyl-CoA  (cytosol)
   Genes: gru:GCWB2_06260

3. Phosphoglycolate Phosphatase, Glyoxysomal, EC 3.1.3.18
   2-Phosphoglycolate + H2O → Phosphate + Glycolate  (cytosol)
   Genes: brx:BH708_03270 or aji:C0Z10_09325 or cgy:CGLY_10085

4. Glycolate dehydrogenase (NAD), EC 1.1.1.26, 1.1.1.29, 1.1.99.14
   NAD + Glycolate ⇌ NADH + Glyoxalate + H+  (cytosol)
   Genes: pra:PALO_11045

5. 2-Keto-4-Hydroxyglutaric Aldolase, EC 4.1.3.16, 4.1.3.42
   4-Hydroxy-2-oxoglutarate ⇌ Glyoxalate + Pyruvate  (cytosol)
   Genes: pra:PALO_08710 or pra:PALO_00420

6. (S)-2-Hydroxy-Acid Oxidase, EC 1.1.3.15
   O2 + Glycolate → H2O2 + Glyoxalate  (cytosol)
   Genes: mich:FJK98_01540 or pak:HMPREF0675_3844 or dsa:Desal_2571

7. CAT, EC 1.11.1.21, 1.11.1.6
   2 H2O2 → 2 H2O + O2  (cytosol)
   Genes: pra:PALO_10120

8. Formyltetrahydrofolate Hydrolase, EC 3.5.1.10
   H2O + 10-Formyltetrahydrofolate ⇌ Formate + H+ + Tetrahydrofolate  (cytosol)
   Genes: pra:PALO_02265

9. Nad+ Oxidoreductase, EC 1.17.1.9, 1.2.1.2
   NAD + Formate → NADH + CO2  (cytosol)
   Genes: dsf:UWK_01281 or ttr:Tter_1538 or pfla:Pflav_032410

10. Aminomethyltransferase, EC 1.4.4.2, 1.8.1.4, 2.1.2.10
   Glycine + NAD + Tetrahydrofolate ⇌ 5-10-Methylenetetrahydrofolate + NADH + CO2 + NH3  (cytosol)
   Genes: pra:PALO_05580 or dru:Desru_3401 or pra:PALO_07110 or pra:PALO_07100 or mac:MA_1652 or naj:B1756_10535 or pra:PALO_07105 or pra:PALO_04850

Genes: pra:PALO_05425, pra:PALO_05580, dru:Desru_3401, pra:PALO_07110, pra:PALO_07100, mac:MA_1652, naj:B1756_10535, pra:PALO_07105, pra:PALO_04850, gru:GCWB2_06260, dsf:UWK_01281, ttr:Tter_1538, pfla:Pflav_032410, brx:BH708_03270, aji:C0Z10_09325, cgy:CGLY_10085, pra:PALO_10120, pra:PALO_08710, pra:PALO_00420, pra:PALO_11045, mich:FJK98_01540, pak:HMPREF0675_3844, dsa:Desal_2571, pra:PALO_02265